# Cardiolipin Biosynthesis CL(i-12:0/i-24:0/i-16:0/a-17:0)[rac] (SMP0537129)

Organism: Mus musculus
Category: Metabolite Pathway / Metabolic

## Reactions among these elements
1. Dihydroxyacetone phosphate + NADH => Glycerol 3-phosphate + NAD; catalyst: Glycerol-3-phosphate dehydrogenase [NAD(+)], cytoplasmic (Gpd1)
2. Isododecanoyl-CoA + Glycerol 3-phosphate => Coenzyme A + LysoPA(i-12:0/0:0); catalyst: Glycerol-3-phosphate acyltransferase
3. LysoPA(i-12:0/0:0) + Isotetracosanoyl-CoA => PA(i-12:0/i-24:0) + Coenzyme A; catalyst: 1-Acyl-sn-glycerol-3-phosphate acyltransferase epsilon
4. Cytidine triphosphate + PA(i-12:0/i-24:0) => Pyrophosphate + CDP-DG(i-12:0/i-24:0); catalyst: Phosphatidate cytidylyltransferase 2
5. CDP-DG(i-12:0/i-24:0) + Glycerol 3-phosphate => PGP(i-12:0/i-24:0) + Cytidine monophosphate; catalyst: CDP-diacylglycerol--glycerol-3-phosphate 3-phosphatidyltransferase, mitochondrial

## Proteins
Glycerol-3-phosphate dehydrogenase [NAD(+)], cytoplasmic (Gpd1, P13707); 1-Acyl-sn-glycerol-3-phosphate acyltransferase epsilon (Agpat5, Q9D1E8); Phosphatidate cytidylyltransferase 2 (Cds2, Q99L43); CDP-diacylglycerol--glycerol-3-phosphate 3-phosphatidyltransferase, mitochondrial (Pgs1, Q8BHF7); Phosphatidylglycerophosphatase and protein-tyrosine phosphatase 1 (Ptpmt1, Q66GT5)

## Metabolites
CDP-DG(i-12:0/i-24:0); CDP-DG(i-16:0/a-17:0); Cytidine monophosphate; Cytidine triphosphate; Dihydroxyacetone phosphate; Glycerol 3-phosphate; Isododecanoyl-CoA; Isotetracosanoyl-CoA; LysoPA(i-12:0/0:0); NAD; NADH; PA(i-12:0/i-24:0); PG(16:0/16:0); PGP(i-12:0/i-24:0)

## Description
Cardiolipin (CL) is an important component of the inner mitochondrial membrane where it constitutes about 20% of the total lipid composition. It is essential for the optimal function of numerous enzymes that are involved in mitochondrial energy metabolism (Wikipedia). Cardiolipin biosynthesis occurs mainly in the mitochondria, but there also exists an alternative synthesis route for CDP-diacylglycerol that takes place in the endoplasmic reticulum. This second route may supplement this pathway. All membrane-localized enzymes are coloured dark green in the image. First, dihydroxyacetone phosphate (or glycerone phosphate) from glycolysis is used by the cytosolic enzyme glycerol-3-phosphate dehydrogenase [NAD(+)] to synthesize sn-glycerol 3-phosphate. Second, the mitochondrial outer membrane enzyme glycerol-3-phosphate acyltransferase esterifies an acyl-group to the sn-1 position of sn-glycerol 3-phosphate to form 1-acyl-sn-glycerol 3-phosphate (lysophosphatidic acid or LPA). Third, the enzyme 1-acyl-sn-glycerol-3-phosphate acyltransferase converts LPA into phosphatidic acid (PA or 1,2-diacyl-sn-glycerol 3-phosphate) by esterifying an acyl-group to the sn-2 position of the glycerol backbone. PA is then transferred to the inner mitochondrial membrane to continue cardiolipin synthesis. Fourth, magnesium-dependent phosphatidate cytidylyltransferase catalyzes the conversion of PA into CDP-diacylglycerol. Fifth, CDP-diacylglycerol--glycerol-3-phosphate 3-phosphatidyltransferase synthesizes phosphatidylglycerophosphate (PGP). Sixth, phosphatidylglycerophosphatase and protein-tyrosine phosphatase dephosphorylates PGP to form phosphatidylglycerol (PG). Last, cardiolipin synthase catalyzes the synthesis of cardiolipin by transferring a phosphatidyl group from a second CDP-diacylglycerol to PG. It requires a divalent metal cation cofactor.

## References
PMID 3027100, PMID 3755721, PMID 3015943, PMID 1721057, PMID 16682971, PMID 16141072